AGORA2 Bacillus cereus VD140: Methionine and cysteine metabolism
Organism: Bacillus cereus VD140
38 reactions and 75 genes.

1. 2-Hydroxy-3-keto-5-methylthiopentenyl-1-phosphate isomerase, EC 5.3.2.5
   2-Hydroxy-3-keto-5-methylthiopentenyl-1-phosphate → 2,3-diketo-5-methylthio-1-phosphopentane  (cytosol)
   Genes: WP_016118578.1 or IIY_RS20320

2. Acireductone Synthase (Homo Sapiens)
   2,3-diketo-5-methylthio-1-phosphopentane + H2O → 1,2-Dihydroxy-5-(Methylthio)Pent-1-En-3-One + H+ + phosphate  (cytosol)
   Genes: WP_016111258.1 or IIY_RS20325

3. Acireductone Dixoygenase 1 (Homo Sapiens)
   1,2-Dihydroxy-5-(Methylthio)Pent-1-En-3-One + O2 → 2-keto-4-methylthiobutyrate + Formate + H+  (cytosol)
   Genes: IIY_RS20335

4. 2-keto-4-methylthiobutyrate transamination, EC 2.6.1.5, 2.6.1.57
   2-keto-4-methylthiobutyrate + L-glutamate → 2-Oxoglutarate + L-methionine  (cytosol)
   Genes: IIY_RS20315

5. Methionine Adenosyltransferase, EC 2.5.1.6
   ATP + H2O + L-methionine → S-Adenosyl-L-methionine + phosphate + Diphosphate  (cytosol)
   Genes: IIY_RS24045

6. Methyltransferase, EC 2.1.1.-
   5 Methyltetrahydropteroyltri L glutamate + S-Adenosyl-L-homocysteine + H+ ⇌ S-Adenosyl-L-methionine + Tetrahydropteroyltri L glutamate  (cytosol)
   Genes: IIY_RS20145

7. S-Adenosyl-L-methionine DNA cytosine-5--methyltransferase
   S-Adenosyl-L-methionine + DNA cytosine → S-Adenosyl-L-homocysteine + DNA 5-methylcytosine + H+  (cytosol)
   Genes: IIY_RS22050

8. Adenosylhomocysteinase, EC 3.3.1.1
   S-Adenosyl-L-homocysteine + H2O ⇌ Adenosine + L-homocysteine  (cytosol)
   Genes: WP_001007287.1 or WP_016118631.1 or WP_016117507.1 or WP_000844907.1 or IIY_RS14600 or IIY_RS14595 or WP_016117458.1 or WP_000589748.1 or IIY_RS21470 or IIY_RS11490 or WP_016118107.1 or IIY_RS06765 or IIY_RS00215

9. O-Acetyl-L-homoserine acetate-lyase, EC 2.5.1.49
   O-Acetyl-L-homoserine + Reduced thioredoxin + thiosulfate(2-) ⇌ Acetate + H+ + L-homocysteine + Sulfite + Oxidized thioredoxin  (cytosol)
   Genes: IIY_RS21460 or IIY_RS27195

10. cysteine synthase (Thiosulfate), EC 2.5.1.47
   O-Acetyl-L-serine + Reduced thioredoxin + thiosulfate(2-) ⇌ Acetate + L-cysteine + H+ + Sulfite + Oxidized thioredoxin  (cytosol)
   Genes: IIY_RS14515 or IIY_RS27870 or IIY_RS07645

11. Cysteine Desulfhydrase, EC 4.4.1.1
   L-cysteine + H2O → Hydrogen sulfide + Ammonium + Pyruvate  (cytosol)
   Genes: IIY_RS22035 or (IIY_RS21465 or WP_001175818.1 or WP_000122301.1 or WP_001201908.1 or IIY_RS24775)

12. O-acetylhomoserine (thiol)-lyase, EC 2.5.1.49
   O-Acetyl-L-homoserine + Hydrogen sulfide → Acetate + H+ + L-homocysteine  (cytosol)
   Genes: 1053235.3.5701.peg

13. Cystathionine Beta-Synthase, EC 4.2.1.22
   L-homocysteine + L-serine → L-cystathionine + H2O  (cytosol)
   Genes: 1053235.3.1767_5.peg or 1053235.3.4690_8.peg or 1053235.3.57_5.peg

14. Cystathionine G-Lyase, EC 4.4.1.1
   L-cystathionine + H2O → 2-Oxobutanoate + L-cysteine + Ammonium  (cytosol)
   Genes: IIY_RS22035

15. O-Acetyl-L-homoserine succinate-lyase (adding cysteine), EC 2.5.1.48
   O-Acetyl-L-homoserine + L-cysteine → Acetate + L-cystathionine + H+  (cytosol)
   Genes: 1053235.3.4572.peg

16. cystathionine b-lyase, EC 4.4.1.8
   L-cystathionine + H2O → L-homocysteine + Ammonium + Pyruvate  (cytosol)
   Genes: 1053235.3.4573_18.peg

17. Methionine Synthase, EC 2.1.1.13
   5-Methyltetrahydrofolate + L-homocysteine → H+ + L-methionine + 5,6,7,8-Tetrahydrofolate  (cytosol)
   Genes: 1053235.3.4570.peg

18. methionine g lyase, EC 4.4.1.11
   H2O + L-methionine → 2-Oxobutanoate + Methanethiol + Ammonium  (cytosol)
   Genes: WP_001046613.1

19. L-methionine methanethiol-lyase
   L-methionine ⇌ 2-Aminobut-2-enoate + Methanethiol  (cytosol)
   Genes: WP_001046613.1

20. L-methionine-S-oxide reductase, reversible, EC 1.8.4.13, 1.8.4.14
   L-Methionine Sulfoxide + Reduced thioredoxin ⇌ H2O + L-methionine + Oxidized thioredoxin  (cytosol)
   Genes: IIY_RS07700 or IIY_RS27340

21. 5 methyltetrahydropteroyltriglutamate homocysteine S methyltransferase, EC 2.1.1.14
   5 Methyltetrahydropteroyltri L glutamate + L-homocysteine → L-methionine + Tetrahydropteroyltri L glutamate  (cytosol)
   Genes: 1053235.3.4313_18.peg

22. 3-sulfolactate bisulfite-lyase
   3-Sulfolactate ⇌ H+ + Pyruvate + Sulfite  (cytosol)
   Genes: IIY_RS15765 or IIY_RS26240 or IIY_RS02560 or WP_016117687.1 or WP_000610162.1

23. 3-Mercaptopyruvate:Cyanide Sulfurtransferase, EC 2.8.1.2
   3-mercaptopyruvate + Sulfite → Pyruvate + thiosulfate(2-)  (cytosol)
   Genes: WP_000815856.1 or IIY_RS20725

24. O-succinylhomoserine lyase reversible, EC 4.2.99.9
   L-cysteine + O-Succinyl-L-homoserine ⇌ L-cystathionine + H+ + Succinate  (cytosol)
   Genes: IIY_RS21460 or WP_000103892.1

25. cysteine synthase, EC 2.5.1.47
   O-Acetyl-L-serine + Hydrogen sulfide → Acetate + L-cysteine + H+  (cytosol)
   Genes: 1053235.3.1767_5.peg or 1053235.3.4690_8.peg or 1053235.3.57_5.peg

26. O-succinylhomoserine lyase (H2S), irreversible, EC 4.2.99.9
   Hydrogen sulfide + O-Succinyl-L-homoserine → H+ + L-homocysteine + Succinate  (cytosol)
   Genes: IIY_RS27195

27. S-adenosylhomocysteine nucleosidase reversible, EC 3.2.2.9
   S-Adenosyl-L-homocysteine + H2O ⇌ Adenine + S-Ribosyl-L-homocysteine  (cytosol)
   Genes: (IIY_RS14170 or IIY_RS22045 or IIY_RS12710) and (IIY_RS12710 or WP_000820810.1 or IIY_RS22045 or IIY_RS14170)

28. S-ribosylhomocysteine cleavage enzyme, EC 4.4.1.21
   S-Ribosyl-L-homocysteine → 4,5-dihydroxy-2,3-pentanedione + L-homocysteine  (cytosol)
   Genes: WP_001141371.1 or IIY_RS24190

29. S-adenosyl-L-methionine:(S)-corytuberine N-methyltransferase
   S-Adenosyl-L-methionine + (S)-Corytuberine ⇌ S-Adenosyl-L-homocysteine + Magnoflorine  (cytosol)
   Genes: IIY_RS04875 or WP_000444389.1

30. S-adenosyl-L-methionine:S-adenosyl-L-methionine 3-amino-3-carboxypropyltransferase
   3 S-Adenosyl-L-methionine ⇌ 3 5-Methylthioadenosine + 4 H+ + Nicotianamine  (cytosol)
   Genes: IIY_RS27870 or IIY_RS14515 or IIY_RS07645

31. homoserine O-trans-acetylase, EC 2.3.1.31
   Acetyl-CoA + L-homoserine ⇌ O-Acetyl-L-homoserine + CoA  (cytosol)
   Genes: 1053235.3.5056.peg

32. homoserine O-succinyltransferase, EC 2.3.1.46
   L-homoserine + Succinyl-CoA → CoA + O-Succinyl-L-homoserine  (cytosol)
   Genes: 1053235.3.5700.peg

33. O-succinylhomoserine lyase (elimination)
   H2O + O-Succinyl-L-homoserine → 2-Oxobutanoate + H+ + Ammonium + Succinate  (cytosol)
   Genes: IIY_RS21460 or WP_000103892.1

34. 3-Mercaptolactate:NAD+ Oxidoreductase, EC 1.1.1.27
   3-Mercaptolactate + NAD+ ⇌ H+ + 3-mercaptopyruvate + NADH  (cytosol)
   Genes: IIY_RS08030 or WP_000715326.1 or IIY_RS25280 or WP_000820652.1 or IIY_RS24575 or WP_000715339.1

35. 3-Mercaptopyruvate Sulfurtransferase, EC 2.8.1.2
   hydrogen cyanide + 3-mercaptopyruvate → H+ + Pyruvate + thiocyanate  (cytosol)
   Genes: IIY_RS20725 or WP_000815856.1

36. RE3009C
   Phosphoadenosine phosphosulfate + Reduced thioredoxin → 2 H+ + adenosine 3,5-bismonophosphate(4-) + Sulfite + Oxidized thioredoxin  (cytosol)
   Genes: IIY_RS05910 and IIY_RS05910

37. Serine acetyltransferase (EC 2.3.1.30)
   Acetyl-CoA + L-serine → O-Acetyl-L-serine + CoA  (cytosol)
   Genes: 1053235.3.4290_3.peg or 1053235.3.79_1.peg

38. L-Serine Ammonia-Lyase Ec:4.3.1.17
   L-serine → Ammonium + Pyruvate  (cytosol)
   Genes: (IIY_RS20840 or IIY_RS12500) and (IIY_RS20835 or IIY_RS12505)